# Amino sugar and nucleotide sugar metabolism - Saccharolobus islandicus M.16.27
KEGG pathway sim00520
Organism: Saccharolobus islandicus M.16.27 (Prokaryotes > Archaea > Thermoproteota > Saccharolobus)
Derived from the reference map by orthology, which does not show that the pathway is active here.
Class: Metabolism > Glycan biosynthesis and metabolism

[UDP-GlcNAc biosynthesis, prokaryotes, Fru-6P => UDP-GlcNAc (module M00909, complete in this genome)]
1) D-Fructose 6-phosphate => D-Glucosamine 6-phosphate. L-Glutamine + D-Fructose 6-phosphate <=> L-Glutamate + D-Glucosamine 6-phosphate (R00768, EC 2.6.1.16). Catalysed by glutamine---fructose-6-phosphate transaminase (isomerizing): M1627_0439, M1627_1841.
2) D-Glucosamine 6-phosphate <=> alpha-D-Glucosamine 1-phosphate. Reaction R02060. No gene is listed for this step.
3) alpha-D-Glucosamine 1-phosphate => N-Acetyl-alpha-D-glucosamine 1-phosphate. Acetyl-CoA + alpha-D-Glucosamine 1-phosphate <=> CoA + N-Acetyl-alpha-D-glucosamine 1-phosphate (R05332, EC 2.3.1.157). Catalysed by UDP-N-acetylglucosamine diphosphorylase / glucose-1-phosphate thymidylyltransferase / UDP-N-acetylgalactosamine diphosphorylase / glucosamine-1-phosphate N-acetyltransferase / galactosamine-1-phosphate N-acetyltransferase: M1627_1447.
4) N-Acetyl-alpha-D-glucosamine 1-phosphate => UDP-N-acetyl-alpha-D-glucosamine. UTP + N-Acetyl-alpha-D-glucosamine 1-phosphate <=> Diphosphate + UDP-N-acetyl-alpha-D-glucosamine (R00416, EC 2.7.7.23). Catalysed by UDP-N-acetylglucosamine diphosphorylase / glucose-1-phosphate thymidylyltransferase / UDP-N-acetylgalactosamine diphosphorylase / glucosamine-1-phosphate N-acetyltransferase / galactosamine-1-phosphate N-acetyltransferase: M1627_1447.

[UDP-GalNAc biosynthesis, Fru-6P => UDP-GalNAc (module M01002, complete in this genome)]
1) D-Fructose 6-phosphate => D-Glucosamine 6-phosphate. Reaction R00768 (M1627_0439, M1627_1841), as in step 1 of module M00909.
2) D-Glucosamine 6-phosphate <=> D-Galactosamine 6-phosphate. Reaction R12220. No gene is listed for this step.
3) D-Galactosamine 6-phosphate <=> alpha-D-Galactosamine 1-phosphate. Reaction R12221. No gene is listed for this step.
4) alpha-D-Galactosamine 1-phosphate => N-Acetyl-alpha-D-galactosamine 1-phosphate. Acetyl-CoA + alpha-D-Galactosamine 1-phosphate <=> CoA + N-Acetyl-alpha-D-galactosamine 1-phosphate (R12242, EC 2.3.1.276). Catalysed by UDP-N-acetylglucosamine diphosphorylase / glucose-1-phosphate thymidylyltransferase / UDP-N-acetylgalactosamine diphosphorylase / glucosamine-1-phosphate N-acetyltransferase / galactosamine-1-phosphate N-acetyltransferase: M1627_1447.
5) N-Acetyl-alpha-D-galactosamine 1-phosphate <=> UDP-N-acetyl-D-galactosamine. UTP + N-Acetyl-alpha-D-galactosamine 1-phosphate <=> Diphosphate + UDP-N-acetyl-D-galactosamine (R10183, EC 2.7.7.83). Catalysed by UDP-N-acetylglucosamine diphosphorylase / glucose-1-phosphate thymidylyltransferase / UDP-N-acetylgalactosamine diphosphorylase / glucosamine-1-phosphate N-acetyltransferase / galactosamine-1-phosphate N-acetyltransferase: M1627_1447.

[GDP-Man biosynthesis, Fru-6P => GDP-Man (module M01000, complete in this genome)]
1) D-Fructose 6-phosphate <=> D-Mannose 6-phosphate. D-Mannose 6-phosphate <=> D-Fructose 6-phosphate (R00772, EC 5.3.1.8). Catalysed by glucose/mannose-6-phosphate isomerase: M1627_0092.
2) D-Mannose 6-phosphate <=> D-Mannose 1-phosphate (R01818, EC 5.4.2.8). Catalysed by phosphomannomutase / phosphoglucomutase: M1627_2005.
3) D-Mannose 1-phosphate <=> GDP-mannose. GTP + D-Mannose 1-phosphate <=> Diphosphate + GDP-mannose (R00885, EC 2.7.7.13). Catalysed by mannose-1-phosphate guanylyltransferase: M1627_1902.

[UDP-Glc biosynthesis, Glc => UDP-Glc (module M00549, partly present)]
1) alpha-D-Glucose => alpha-D-Glucose 6-phosphate. Reaction R01786 or R02189. No gene is listed for this step.
2) alpha-D-Glucose 6-phosphate <=> D-Glucose 1-phosphate. D-Glucose 1-phosphate <=> alpha-D-Glucose 6-phosphate (R00959, EC 5.4.2.2). Catalysed by phosphomannomutase / phosphoglucomutase: M1627_2005.
3) D-Glucose 1-phosphate <=> UDP-glucose. UTP + D-Glucose 1-phosphate <=> Diphosphate + UDP-glucose (R00289, EC 2.7.7.9). Catalysed by UTP--glucose-1-phosphate uridylyltransferase: M1627_0651.

[UDP-Xyl/L-Ara biosynthesis, UDP-Glc => UDP-Xyl => UDP-L-Ala (module M00997, partly present)]
1) UDP-glucose => UDP-glucuronate. UDP-glucose + H2O + 2 NAD+ <=> UDP-glucuronate + 2 NADH + 2 H+ (R00286, EC 1.1.1.22). Catalysed by UDPglucose 6-dehydrogenase: M1627_0650.
2) UDP-glucuronate => UDP-D-xylose. UDP-glucuronate <=> UDP-D-xylose + CO2 (R01384, EC 4.1.1.35). Catalysed by UDP-glucuronate decarboxylase: M1627_0649.
3) UDP-D-xylose <=> UDP-L-arabinose. Reaction R01473. No gene is listed for this step.

[Further reactions]
- UDP-glucose <=> UDP-alpha-D-galactose (R00291, EC 5.1.3.2). Catalysed by UDP-glucose 4-epimerase: M1627_2052.
- N-Acetyl-D-glucosamine 6-phosphate => D-Glucosamine 6-phosphate. N-Acetyl-D-glucosamine 6-phosphate + H2O <=> D-Glucosamine 6-phosphate + Acetate (R02059, EC 3.5.1.25). Catalysed by N-acetylglucosamine-6-phosphate deacetylase: M1627_2695.
- alpha-D-Glucose 6-phosphate <=> beta-D-Fructose 6-phosphate (R02740, EC 5.3.1.9). Catalysed by glucose/mannose-6-phosphate isomerase: M1627_0092.
- alpha-D-Glucose 6-phosphate <=> D-Fructose 6-phosphate (R13199, EC 5.3.1.9). Catalysed by glucose/mannose-6-phosphate isomerase: M1627_0092.
- D-Glucose 1-phosphate => dTDP-glucose. dTTP + D-Glucose 1-phosphate <=> Diphosphate + dTDP-glucose (R02328, EC 2.7.7.24). Catalysed by UDP-N-acetylglucosamine diphosphorylase / glucose-1-phosphate thymidylyltransferase / UDP-N-acetylgalactosamine diphosphorylase / glucosamine-1-phosphate N-acetyltransferase / galactosamine-1-phosphate N-acetyltransferase: M1627_1447.
- UDP-glucose => UDP-6-sulfoquinovose. UDP-glucose + Sulfite <=> UDP-6-sulfoquinovose + H2O (R05775, EC 3.13.1.1). Catalysed by UDP-sulfoquinovose synthase: M1627_2780.

[Other genes on the map]
- M1627_2388: oxidoreductase domain protein [K13020; EC 1.1.1.335]

[Modules complete in this genome]
- UDP-GlcNAc biosynthesis, prokaryotes, Fru-6P => UDP-GlcNAc (M00909)
- UDP-GalNAc biosynthesis, Fru-6P => UDP-GalNAc (M01002)
- GDP-Man biosynthesis, Fru-6P => GDP-Man (M01000)
